A KEGG organism pathway
Organism: Sediminibacillus dalangtanensis (Prokaryotes > Bacteria > Bacilli > Sediminibacillus)
Genes are placed on KEGG's reference pathway by orthology. The organism may not use every step.

Reaction sequence 1 (genes listed for only part of it)
Step 1: Sulfate => Adenylyl sulfate. ATP + Sulfate <=> Diphosphate + Adenylyl sulfate (R00529, EC 2.7.7.4). Catalysed by sulfate adenylyltransferase: sat (ERJ70_05465).
Step 2: Adenylyl sulfate => 3'-Phosphoadenylyl sulfate. ATP + Adenylyl sulfate <=> ADP + 3'-Phosphoadenylyl sulfate (R00509, EC 2.7.1.25). Catalysed by adenylylsulfate kinase: cysC (ERJ70_05460).
Step 3: 3'-Phosphoadenylyl sulfate => Sulfite. Thioredoxin + 3'-Phosphoadenylyl sulfate <=> Thioredoxin disulfide + Sulfite + Adenosine 3',5'-bisphosphate (R02021, EC 1.8.4.8). Catalysed by phosphoadenosine phosphosulfate reductase: ERJ70_05475.
Step 4: Sulfite => Hydrogen sulfide. Reaction R00858 or R00859. No gene is listed for this step.

Further reactions
  Hydrogen sulfide => L-Cysteine. O-Acetyl-L-serine + Hydrogen sulfide <=> L-Cysteine + Acetate (R00897, EC 2.5.1.47). Catalysed by cysteine synthase: cysK (ERJ70_19580).

The pathway described above: Sulfur cycle - Sediminibacillus dalangtanensis
KEGG pathway sedd01320
Class: Pathway map

Sulfur is one of the six most common chemical elements CHNOPS that constitute living organisms. This map shows a biogeochemical cycle of sulfur compounds and how different microorganisms are responsible for chemical transformations under different environments including atmospheric, hydrospheric and lithospheric environments. Details of chemical reactions and responsible enzymes are shown in map00920 for Sulfur metabolism. Here chemical transformations are represented by KEGG modules, including sulfur reduction from elemental sulfur to hydrogen sulfide by sulfur-reducing bacteria and archaea, sulfide oxidation from hydrogen sulfide to elemental sulfur by sulfur-oxidizing phototrophs, sulfur oxidataion from thiosulfate to sulfate by sulfur-oxidizing chemotrophs, dissimilatory sulfate reduction by sulfate-reducing bacteria and archaea, and assimilatory sulfate reduction by both prokaryotes and eukaryotes excluding animals.

Modules complete in this genome
  Cysteine biosynthesis, serine => cysteine (M00021)
